ethylbenzene degradation (anaerobic) in an organism or community that the file does not name
Subsystem of filtered-Reactions.tbl (DriesClose/Validation-PaRMMoSaHN), a genome-scale metabolic model of an organism or community that the file does not name. It holds 19 reactions and 2 genes.

- CoA + 3-Oxoadipyl-CoA -> Acetyl-CoA + Succinyl-CoA in the cytosol. Succinyl-CoA:acetyl-CoA C-acyltransferase (EC 2.3.1.9, 2.3.1.16), encoded by BCPNCO_14705 or BCPNCO_19510.
- Acetyl-CoA + Propionyl-CoA <-> CoA + 2-Methylacetoacetyl-CoA in the cytosol. acetyl-CoA:propanoyl-CoA 2-C-acetyltransferase (EC 2.3.1.9, 2.3.1.16), encoded by BCPNCO_14705 or BCPNCO_19510.
- Acetyl-CoA + Butyryl-CoA <-> CoA + 3-Oxohexanoyl-CoA in the cytosol. butanoyl-CoA:acetyl-CoA C-butanoyltransferase (EC 2.3.1.9, 2.3.1.16), encoded by BCPNCO_14705 or BCPNCO_19510.
- Acetyl-CoA + Octanoyl-CoA <-> CoA + 3-Oxodecanoyl-CoA in the cytosol. Octanoyl-CoA:acetyl-CoA C-acyltransferase (EC 2.3.1.9, 2.3.1.16), encoded by BCPNCO_14705 or BCPNCO_19510.
- Acetyl-CoA + Myristoyl-CoA <-> CoA + 3-Oxopalmitoyl-CoA in the cytosol. myristoyl-CoA:acetylCoA C-myristoyltransferase (EC 2.3.1.9, 2.3.1.16), encoded by BCPNCO_14705 or BCPNCO_19510.
- Acetyl-CoA + Decanoyl-CoA <-> CoA + 3-Oxododecanoyl-CoA in the cytosol. Decanoyl-CoA:acetyl-CoA C-acyltransferase (EC 2.3.1.9, 2.3.1.16), encoded by BCPNCO_14705 or BCPNCO_19510.
- Acetyl-CoA + Hexanoyl-CoA <-> CoA + 3-Oxooctanoyl-CoA in the cytosol. Hexanoyl-CoA:acetyl-CoA C-acyltransferase (EC 2.3.1.9, 2.3.1.16), encoded by BCPNCO_14705 or BCPNCO_19510.
- CoA + Benzoyl acetyl-CoA <-> H+ + Acetyl-CoA + Benzoyl-CoA in the cytosol. rxn03796 (EC 2.3.1.9, 2.3.1.16), encoded by BCPNCO_14705 or BCPNCO_19510.
- Acetyl-CoA + Acyl-CoA <-> CoA + 3-Oxoacyl-CoA in the cytosol. Acyl-CoA:acetyl-CoA C-acyltransferase (EC 2.3.1.9, 2.3.1.16), encoded by BCPNCO_14705 or BCPNCO_19510.
- Acetyl-CoA + Lauroyl-CoA <-> CoA + 3-Oxotetradecanoyl-CoA in the cytosol. Lauroyl-CoA:acetyl-CoA C-acyltransferase (EC 2.3.1.9, 2.3.1.16), encoded by BCPNCO_14705 or BCPNCO_19510.
- Acetyl-CoA + OPC6-CoA <-> CoA + 3-Oxo-OPC8-CoA in the cytosol. rxn07681 (EC 2.3.1.9, 2.3.1.16), encoded by BCPNCO_14705 or BCPNCO_19510.
- Acetyl-CoA + OPC4-CoA <-> CoA + 3-Oxo-OPC6-CoA in the cytosol. rxn07685 (EC 2.3.1.9, 2.3.1.16), encoded by BCPNCO_14705 or BCPNCO_19510.
- Acetyl-CoA + (+)-7-Isojasmonic acid CoA <-> CoA + 3-Oxo-OPC4-CoA in the cytosol. rxn07689 (EC 2.3.1.9, 2.3.1.16), encoded by BCPNCO_14705 or BCPNCO_19510.
- Acetyl-CoA + (4Z,7Z,10Z,13Z,16Z,19Z)-Docosahexaenoyl-CoA <-> CoA + (6Z,9Z,12Z,15Z,18Z,21Z)-3-Oxotetracosahexa-6,9,12,15,18,21-enoyl-CoA in the cytosol. rxn07727 (EC 2.3.1.9, 2.3.1.16), encoded by BCPNCO_14705 or BCPNCO_19510.
- Acetyl-CoA + (4Z,7Z,10Z,13Z,16Z)-Docosapentaenoyl-CoA <-> CoA + (6Z,9Z,12Z,15Z,18Z)-3-Oxotetracosapenta-6,9,12,15,18-enoyl-CoA in the cytosol. rxn07743 (EC 2.3.1.9, 2.3.1.16), encoded by BCPNCO_14705 or BCPNCO_19510.
- CoA + 7-Methyl-3-oxo-6-octenoyl-CoA <-> Acetyl-CoA + 5-Methylhex-4-enoyl-CoA in the cytosol. 7-methyl-3-oxo-6-octenoyl-CoA:acetyl-CoA C-acyltransferase (EC 2.3.1.9, 2.3.1.16), encoded by BCPNCO_14705 or BCPNCO_19510.
- CoA + 5-Methyl-3-oxo-4-hexenoyl-CoA <-> H+ + Acetyl-CoA + Dimethylacryloyl-CoA in the cytosol. 3-methylcrotonyl-CoA:acetyl-CoA C-acyltransferase (EC 2.3.1.9, 2.3.1.16), encoded by BCPNCO_14705 or BCPNCO_19510.
- CoA + 3alpha,7alpha-Dihydroxy-5beta-24-oxocholestanoyl-CoA -> Propionyl-CoA + Chenodeoxyglycocholoyl-CoA in the cytosol. acetyl-CoA C-acyltransferase, putative / 3-ketoacyl-CoA thiolase, putative (EC 2.3.1.9, 2.3.1.16), encoded by BCPNCO_14705 or BCPNCO_19510.
- CoA + 3-Oxostearoyl-CoA -> H+ + Acetyl-CoA + Palmitoyl-CoA in the cytosol. 3-ketoacyl-CoA thiolase (EC 2.3.1.9, 2.3.1.16), encoded by BCPNCO_14705 or BCPNCO_19510.